One subsystem of The Consensus Genome-Scale Metabolic Model of Yeast (hongzhonglu/digital_cell_course), a genome-scale metabolic model of Saccharomyces cerevisiae S288C: 20 reactions and 22 genes.

- acetyl-CoA + hexanol ⇌ CoA + hexyl acetate in the mitochondrion. alcohol acetyltransferase (hexanol) (EC 2.3.1.84), encoded by ATF2 [YGR177C] or ATF1 [YOR377W] or EAT1 [YGR015C]. added for FA ester pathways (PR #190)
- acetyl-CoA + ethanol → CoA + ethyl acetate in the mitochondrion. mitochondrial ethanol O-acetyltransferase (EC 2.3.1.268), encoded by EAT1 [YGR015C]. added for FA ester pathways (PR #190)
- 2-oxobutanoate + H+ → CO2 + propanal in the cytoplasm. pyruvate decarboxylase (aldedyde-forming) (EC 4.1.1.1), encoded by PDC6 [YGR087C] or PDC1 [YLR044C] or PDC5 [YLR134W]. added for FA ester pathways (PR #190)
- H+ + NADH + propanal → NAD + propanol in the cytoplasm. aldehyde dehydrogenase (1-propanol, NAD) (EC 1.1.1.-, 1.1.1.1, 1.1.1.284), encoded by ADH5 [YBR145W] or SFA1 [YDL168W] or ADH1 [YOL086C]. added for FA ester pathways (PR #190)
- acetyl-CoA + propanol → CoA + propyl acetate in the cytoplasm. alcohol acetyltransferase (propanol) (EC 2.3.1.84), encoded by ATF2 [YGR177C] or ATF1 [YOR377W] or EAT1 [YGR015C]. added for FA ester pathways (PR #190)
- H+ + NADPH + propanal → NADP(+) + propanol in the cytoplasm. aldehyde dehydrogenase (1-propanol, NADP) (EC 1.1.1.-, 1.1.1.2), encoded by ADH7 [YCR105W] or YPR1 [YDR368W] or ADH6 [YMR318C]. added for FA ester pathways (PR #190)
- H2O + NAD + propanal ⇌ H+ + NADH + propionate in the cytoplasm. aldehyde dehydrogenase (EC 1.2.1.5), encoded by ALD2 [YMR170C] or ALD3 [YMR169C] or ALD4 [YOR374W]. added for FA ester pathways (PR #190)
- H+ + NADH + propanal → NAD + propanol in the mitochondrion. aldehyde dehydrogenase (1-propanol, NAD) (EC 1.1.1.1), encoded by ADH4 [YGL256W] or ADH3 [YMR083W]. added for FA ester pathways (PR #190)
- H+ + NADH + methional → NAD + methionol in the cytoplasm. aldehyde dehydrogenase (methionol, NAD) (EC 1.1.1.-, 1.1.1.1, 1.1.1.284), encoded by ADH5 [YBR145W] or SFA1 [YDL168W] or ADH1 [YOL086C]. added for FA ester pathways (PR #190)
- acetyl-CoA + methionol → CoA + methionyl acetate in the cytoplasm. alcohol acetyltransferase (methionol) (EC 2.3.1.84), encoded by ATF2 [YGR177C] or ATF1 [YOR377W] or EAT1 [YGR015C]. added for FA ester pathways (PR #190)
- H+ + NADH + methional → NAD + methionol in the mitochondrion. aldehyde dehydrogenase (methionol, NAD) (EC 1.1.1.1), encoded by ADH4 [YGL256W] or ADH3 [YMR083W]. added for FA ester pathways (PR #190)
- H+ + NADPH + methional → NADP(+) + methionol in the cytoplasm. aldehyde dehydrogenase (methionol, NADP) (EC 1.1.1.-, 1.1.1.2), encoded by ADH7 [YCR105W] or YPR1 [YDR368W] or ADH6 [YMR318C]. added for FA ester pathways (PR #190)
- 3-(4-hydroxyphenyl)pyruvate + H+ → CO2 + (4-hydroxyphenyl)acetaldehyde in the cytoplasm. pyruvate decarboxylase (hydroxy-phenyl) (EC 4.1.1.1), encoded by PDC6 [YGR087C] or PDC1 [YLR044C] or PDC5 [YLR134W]. added for FA ester pathways (PR #190)
- H+ + NADH + (4-hydroxyphenyl)acetaldehyde → NAD + tyrosol in the cytoplasm. aldehyde dehydrogenase (tyrosol, NAD) (EC 1.1.1.-, 1.1.1.1, 1.1.1.284), encoded by ADH5 [YBR145W] or SFA1 [YDL168W] or ADH1 [YOL086C]. added for FA ester pathways (PR #190)
- acetyl-CoA + tyrosol → CoA + tyrosyl acetate in the cytoplasm. alcohol acetyltransferase (tyrosol) (EC 2.3.1.84), encoded by ATF2 [YGR177C] or ATF1 [YOR377W] or EAT1 [YGR015C]. added for FA ester pathways (PR #190)
- H+ + NADPH + (4-hydroxyphenyl)acetaldehyde → NADP(+) + tyrosol in the cytoplasm. aldehyde dehydrogenase (tyrosol, NADP) (EC 1.1.1.-, 1.1.1.2), encoded by ADH7 [YCR105W] or YPR1 [YDR368W] or ADH6 [YMR318C]. added for FA ester pathways (PR #190)
- H+ + NADH + (4-hydroxyphenyl)acetaldehyde → NAD + tyrosol in the mitochondrion. aldehyde dehydrogenase (tyrosol, NAD) (EC 1.1.1.1), encoded by ADH4 [YGL256W] or ADH3 [YMR083W]. added for FA ester pathways (PR #190)
- ATP + CoA + propionate ⇌ AMP + diphosphate + propionyl-CoA in the peroxisome. short-chain-fatty-acid-CoA ligase (propionate) (EC 6.2.1.3), encoded by FAA1 [YOR317W] or FAA2 [YER015W] or FAA3 [YIL009W] or FAA4 [YMR246W]. added for FA ester pathways (PR #190)
- H2O + isobutyraldehyde + NAD ⇌ 2 H+ + NADH + isobutyrate in the cytoplasm. isobutyraldehyde dehydrogenase, c (EC 1.2.1.3), encoded by ALD4 [YOR374W] or ALD6 [YPL061W]. Volatile esters and polyphosphate curation (PR #337)
- 2-methylbutanal + H2O + NAD ⇌ 2 H+ + NADH + 2-methylbutyrate in the cytoplasm. 2-methylbutanal dehydrogenase, c (EC 1.2.1.3), encoded by ALD4 [YOR374W] or ALD6 [YPL061W]. Volatile esters and polyphosphate curation (PR #337)

Subsystem: Fatty acid ester pathway